# Arginine biosynthesis - Neisseria meningitidis NZ-05/33 (serogroup B)
KEGG pathway nmz00220
Organism: Neisseria meningitidis NZ-05/33 (serogroup B) (Prokaryotes > Bacteria > Betaproteobacteria > Neisseria)
Genes are placed on KEGG's reference pathway by orthology. The organism may not use every step.
Class: Metabolism > Amino acid metabolism

[Ornithine biosynthesis, glutamate => ornithine (module M00028, complete in this genome)]
1) L-Glutamate => N-Acetyl-L-glutamate. Acetyl-CoA + L-Glutamate <=> CoA + N-Acetyl-L-glutamate (R00259, EC 2.3.1.1). Catalysed by glutamate N-acetyltransferase / amino-acid N-acetyltransferase: argJ (NMBNZ0533_0318); amino-acid N-acetyltransferase: argA (NMBNZ0533_0451).
2) N-Acetyl-L-glutamate => N-Acetyl-L-glutamate 5-phosphate. ATP + N-Acetyl-L-glutamate <=> ADP + N-Acetyl-L-glutamate 5-phosphate (R02649, EC 2.7.2.8). Catalysed by acetylglutamate kinase: argB (NMBNZ0533_1097).
3) N-Acetyl-L-glutamate 5-phosphate => N-Acetyl-L-glutamate 5-semialdehyde. N-Acetyl-L-glutamate 5-semialdehyde + Orthophosphate + NADP+ <=> N-Acetyl-L-glutamate 5-phosphate + NADPH + H+ (R03443, EC 1.2.1.38). Catalysed by N-acetyl-gamma-glutamyl-phosphate reductase: argC (NMBNZ0533_0538).
4) N-Acetyl-L-glutamate 5-semialdehyde => N-Acetylornithine. N-Acetylornithine + 2-Oxoglutarate <=> N-Acetyl-L-glutamate 5-semialdehyde + L-Glutamate (R02283, EC 2.6.1.11). Catalysed by acetylornithine/N-succinyldiaminopimelate aminotransferase: argD (NMBNZ0533_1358).
5) N-Acetylornithine <=> L-Ornithine. N-Acetylornithine + L-Glutamate <=> L-Ornithine + N-Acetyl-L-glutamate (R02282, EC 2.3.1.35). Catalysed by glutamate N-acetyltransferase / amino-acid N-acetyltransferase: argJ.

[Arginine biosynthesis, ornithine => arginine (module M00844, complete in this genome)]
1) Carbamoyl phosphate + L-Ornithine => L-Citrulline. Carbamoyl phosphate + L-Ornithine <=> Orthophosphate + L-Citrulline (R01398, EC 2.1.3.3). Catalysed by ornithine carbamoyltransferase: argF (NMBNZ0533_1546).
2) L-Citrulline + L-Aspartate => N-(L-Arginino)succinate. ATP + L-Citrulline + L-Aspartate <=> AMP + Diphosphate + N-(L-Arginino)succinate (R01954, EC 6.3.4.5). Catalysed by argininosuccinate synthase: argG (NMBNZ0533_2059).
3) N-(L-Arginino)succinate => L-Arginine + Fumarate. N-(L-Arginino)succinate <=> Fumarate + L-Arginine (R01086, EC 4.3.2.1). Catalysed by argininosuccinate lyase: argH (NMBNZ0533_0679).

[Ornithine-ammonia cycle (module M00978, partly present)]
1) Ammonia => L-Glutamine. ATP + L-Glutamate + Ammonia <=> ADP + Orthophosphate + L-Glutamine (R00253, EC 6.3.1.2). Catalysed by glutamine synthetase: glnA (NMBNZ0533_1886).
2) L-Glutamine => Carbamoyl phosphate. 2 ATP + L-Glutamine + HCO3- + H2O <=> 2 ADP + Orthophosphate + L-Glutamate + Carbamoyl phosphate (R00575, EC 6.3.5.5). Catalysed by carbamoyl-phosphate synthase large subunit: carB (NMBNZ0533_0470); carbamoyl-phosphate synthase small subunit: carA (NMBNZ0533_0474).
3) Carbamoyl phosphate => L-Citrulline. Reaction R01398 (argF), as in step 1 of module M00844.
4) L-Citrulline => N-(L-Arginino)succinate. Reaction R01954 (argG), as in step 2 of module M00844.
5) N-(L-Arginino)succinate => L-Arginine. Reaction R01086 (argH), as in step 3 of module M00844.
6) L-Arginine => CO2 + Ammonia. Reaction R13308. No gene is listed for this step.

[Further reactions]
* L-Glutamate <=> Ammonia. L-Glutamate + NAD+ + H2O <=> 2-Oxoglutarate + Ammonia + NADH + H+ (R00243, EC 1.4.1.2). Catalysed by glutamate dehydrogenase: gluD (NMBNZ0533_1454).
* L-Glutamate <=> Ammonia. L-Glutamate + NADP+ + H2O <=> 2-Oxoglutarate + Ammonia + NADPH + H+ (R00248, EC 1.4.1.4). Catalysed by glutamate dehydrogenase (NADP+): gdhA (NMBNZ0533_1685).
* L-Glutamine => Ammonia. L-Glutamine + H2O <=> L-Glutamate + Ammonia (R00256, EC 6.3.5.5). Catalysed by carbamoyl-phosphate synthase large subunit: carB; carbamoyl-phosphate synthase small subunit: carA.
* 2-Oxoglutarate => L-Glutamate. L-Alanine + 2-Oxoglutarate <=> Pyruvate + L-Glutamate (R00258, EC 2.6.1.2). Catalysed by alanine-synthesizing transaminase: NMBNZ0533_1451.
* 2-Oxoglutarate => L-Glutamate. L-Aspartate + 2-Oxoglutarate <=> Oxaloacetate + L-Glutamate (R00355, EC 2.6.1.1). Catalysed by aspartate aminotransferase: aspC (NMBNZ0533_0578).

[Compounds on the reference map, across all species]
CO2; Ammonia; L-Glutamate; 2-Oxoglutarate; L-Aspartate; L-Arginine; L-Glutamine; L-Ornithine; Urea; Fumarate; Carbamoyl phosphate; L-Citrulline; N-Acetylornithine; N-Acetyl-L-glutamate; Urea-1-carboxylate; N-Acetyl-L-glutamate 5-semialdehyde; N-(L-Arginino)succinate; N-Acetyl-L-glutamate 5-phosphate; N-Acetyl-L-citrulline; LysW-L-glutamate; LysW-L-glutamyl 5-phosphate; LysW-L-glutamate 5-semialdehyde; LysW-L-ornithine

[Modules complete in this genome]
* Ornithine biosynthesis, glutamate => ornithine (M00028)
* Arginine biosynthesis, ornithine => arginine (M00844)

[Related pathways]
* Citrate cycle (TCA cycle); Pyrimidine metabolism; Alanine, aspartate and glutamate metabolism; Arginine and proline metabolism; D-Amino acid metabolism; Nitrogen metabolism
